Lactobacillus plantarum strain A3 (Tjmoutinho/Lactobacillus): Phosphonate and phosphinate metabolism
Organism: Lactiplantibacillus plantarum
3 reactions and 3 genes.
The model file names no subsystems; reactions are grouped by the subsystem or pathway that their identifiers have in BiGG, VMH, KEGG or MetaCyc, so a group may be only a fragment of its pathway.

reaction | equation | compartment | EC | gene rule | PMID
CTP:ethanolamine-phosphate cytidylyltransferase | CTP + Ciliatine <-> PPi + H+ + CMPciliatine | cytosol | 2.7.7.14 | 1590_._339_._peg_._189 | -
(2-Aminoethyl)phosphonate:pyruvate aminotransferase | Pyruvate + Ciliatine <-> L-Alanine + Phosphonoacetaldehyde | cytosol | 2.6.1.37 | 1590_._339_._peg_._1015 | -
2-Phosphonoacetaldehyde phosphonohydrolase | H2O + Phosphonoacetaldehyde -> Phosphate + H+ + Acetaldehyde | cytosol | 3.11.1.1 | 1590_._339_._peg_._1016 | -

Genes: 1590_._339_._peg_._189, 1590_._339_._peg_._1016, 1590_._339_._peg_._1015